Starch and sucrose metabolism in Enterobacter cloacae subsp cloacae 08XA1
Subsystem of AGORA2 Enterobacter cloacae subsp cloacae 08XA1, a genome-scale metabolic model of Enterobacter cloacae subsp cloacae 08XA1, version 2.01. It holds 27 reactions and 36 genes.

- cellobiose + H2O => 2 D-glucose in the cytosol. 1,4-beta-D-Glucan glucohydrolase (EC 3.2.1.21), encoded by A965_RS0111910 or WP_017383376.1 or A965_RS0105280 or WP_017384641.1. MetaNetX MNXR6106.
- H2O + alpha-Methyl-D-glucoside <=> D-glucose + methanol in the cytosol. beta-glucosidase (methyl-alpha-D-glucoside) (EC 3.2.1.21), encoded by WP_017383376.1 or A965_RS0111910 or WP_017384641.1 or A965_RS0105280. MetaNetX MNXR94312.
- H2O + beta-Methylglucoside <=> D-glucose + methanol in the cytosol. beta-glucosidase (EC 3.2.1.21), encoded by A965_RS0105280 or WP_017384641.1 or WP_017383376.1 or A965_RS0111910. MetaNetX MNXR94313.
- Maltose + phosphate <=> beta D-Glucose 1-phosphate + D-glucose in the cytosol. Maltose phosphorylase (EC 2.4.1.8), encoded by A965_RS0106880 and A965_RS0106880. MetaNetX MNXR93724.
- phosphate + Trehalose <=> beta D-Glucose 1-phosphate + D-glucose in the cytosol. alpha,alpha-Trehalose:orthophosphate beta-D-glucosyltransferase (EC 2.4.1.64), encoded by A965_RS0106880 and A965_RS0106880. MetaNetX MNXR93767.
- 2 Sucrose <=> 1F-beta-D-Fructosylsucrose + D-glucose in the cytosol. Sucrose:sucrose 1F-beta-D-fructosyltransferase, encoded by WP_015570954.1 or A965_RS0122105.
- ATP + cellobiose => 6-Phospho-beta-D-glucosyl-(1,4)-D-glucose + ADP + H+ in the cytosol. beta-glucoside kinase, cellobiose kinase, encoded by A965_RS0121310 or WP_017384718.1. MetaNetX MNXR26477.
- H2O + Sucrose 6-phosphate => D-Fructose + D-Glucose 6-phosphate in the cytosol. beta-fructofuranosidase (EC 3.2.1.26), no gene assigned. MetaNetX MNXR82862.
- D-Glucose 6-phosphate + UDPglucose => H+ + alpha,alpha-Trehalose 6-phosphate + UDP in the cytosol. alpha,alpha-trehalose-phosphate synthase (UDP-forming) (EC 2.4.1.15), encoded by A965_RS0118965. MetaNetX MNXR69996.
- H2O + alpha,alpha-Trehalose 6-phosphate => D-Glucose 6-phosphate + D-glucose in the cytosol. trehalose-6-phosphate hydrolase (EC 3.2.1.93), encoded by A965_RS0114315. MetaNetX MNXR93690.
- H2O + alpha,alpha-Trehalose 6-phosphate => phosphate + Trehalose in the cytosol. trehalose-phosphatase (EC 3.1.3.12), encoded by A965_RS0118970. MetaNetX MNXR5121.
- Trehalose <=> Maltose in the cytosol. maltose trehalose isomerase (EC 5.4.99.16), encoded by A965_RS0105425. MetaNetX MNXR3648.
- Maltose + maltotriose => D-glucose + Maltotetraose in the cytosol. Amylomaltase (maltotriose) (EC 2.4.1.25), encoded by A965_RS0116475. MetaNetX MNXR94163.
- Maltose + Maltotetraose => D-glucose + maltopentaose in the cytosol. Amylomaltase (maltotetraose) (EC 2.4.1.25), encoded by A965_RS0116475. MetaNetX MNXR94164.
- Maltose + maltopentaose => D-glucose + Maltohexaose in the cytosol. Amylomaltase (maltopentaose) (EC 2.4.1.25), encoded by A965_RS0116475. MetaNetX MNXR94165.
- Maltose + Maltohexaose => D-glucose + maltoheptaose in the cytosol. Amylomaltase (maltohexaose) (EC 2.4.1.25), encoded by A965_RS0116475. MetaNetX MNXR94166.
- maltoheptaose + phosphate <=> D-Glucose 1-phosphate + Maltohexaose in the cytosol. Maltodextrin phosphorylase (maltoheptaose) (EC 2.4.1.1), encoded by A965_RS0116470 or WP_017384143.1. MetaNetX MNXR39736.
- 2 D-Glucose 1-phosphate + H+ => Alpha-D-Glucose 1,6-bisphosphate + D-glucose in the cytosol. D Glucose 1 phosphate D glucose 1 phosphate 6 phosphotransferase irreversible, encoded by WP_017383575.1.
- maltopentaose + phosphate <=> D-Glucose 1-phosphate + Maltotetraose in the cytosol. Maltodextrin phosphorylase (maltopentaose) (EC 2.4.1.1), encoded by WP_017384143.1 or A965_RS0116470. MetaNetX MNXR83380.
- Maltohexaose + phosphate <=> D-Glucose 1-phosphate + maltopentaose in the cytosol. Maltodextrin phosphorylase (maltohexaose) (EC 2.4.1.1), encoded by A965_RS0116470 or WP_017384143.1. MetaNetX MNXR39735.
- H2O + Maltose => 2 D-glucose in the cytosol. Alpha-Glucosidase (EC 3.2.1.20), encoded by (WP_017384902.1 or WP_017382669.1 or A965_RS0122760 or WP_017383489.1) or A965_RS0107485 or (WP_017384965.1 or A965_RS0123290 or A965_RS0114335 or WP_017383911.1). KEGG R00028; MetaNetX MNXR101350.
- Acetyl-CoA + Maltose <=> Acetyl-maltose + CoA in the cytosol. maltose O-acetyltransferase (EC 2.3.1.79), encoded by WP_017383210.1 or A965_RS0107900. MetaNetX MNXR3392.
- H2O + Trehalose => 2 D-glucose in the cytosol. Alpha, Alpha-Trehalase (EC 3.2.1.28), encoded by A965_RS0118145 or A965_RS0117015. KEGG R06103; MetaNetX MNXR95163.
- ADP alpha-D-glucoside(2-) => ADP + Glycogen + H+ in the cytosol. glycogen synthase (ADPGlc) (EC 2.4.1.21), encoded by A965_RS0116435. MetaNetX MNXR80378.
- Glycogen + phosphate => D-Glucose 1-phosphate in the cytosol. glycogen phosphorylase, encoded by (WP_017384143.1 or A965_RS0116470) or (A965_RS0116440 or WP_015571454.1). MetaNetX MNXR93939.
- H2O + Maltose 6-phosphate => D-Glucose 6-phosphate + D-glucose in the cytosol. maltose-6-phosphate hydrolase (EC 3.2.1.122), encoded by A965_RS0112050 or A965_RS0110590. MetaNetX MNXR93691.
- H2O + UDPglucose => D-Glucose 1-phosphate + 2 H+ + UMP in the cytosol. UDPglucose Pyrophosphohydrolase (EC 3.6.1.45, 3.6.1.8, 3.6.1.9), encoded by A965_RS0108000. KEGG R00287; MetaNetX MNXR105070.

Genes: A965_RS0116475, A965_RS0111910, WP_017383376.1, A965_RS0105280, WP_017384641.1, A965_RS0121310, WP_017384718.1, WP_017383575.1, WP_017384143.1, A965_RS0116470, A965_RS0116440, WP_015571454.1, A965_RS0116435, WP_017384902.1, WP_017382669.1, A965_RS0122760, WP_017383489.1, A965_RS0107485, WP_017384965.1, A965_RS0123290, A965_RS0114335, WP_017383911.1, A965_RS0112050, A965_RS0110590, WP_017383210.1, A965_RS0107900, A965_RS0106880, A965_RS0105425, WP_015570954.1, A965_RS0122105, A965_RS0114315, A965_RS0118970, A965_RS0118965, A965_RS0118145, A965_RS0117015, A965_RS0108000